One subsystem of Model Exported from COBRA Toolbox (pwendering/COMMIT), a genome-scale metabolic model of an organism or community that the file does not name: 309 reactions and 313 genes (part 1 of 2).
The model file names no subsystems; reactions are grouped by the subsystem or pathway that their identifiers have in BiGG, VMH, KEGG or MetaCyc, so a group may be only a fragment of its pathway.

1. MNXR94675_e
   1,2-Diacyl-sn-glycerol (didodecanoyl, n-C12:0) [extracellular space] => 1,2-Diacyl-sn-glycerol (didodecanoyl, n-C12:0) [cytosol]

2. MNXR94676_e
   1,2-Diacyl-sn-glycerol (ditetradecanoyl, n-C14:0) [extracellular space] => 1,2-Diacyl-sn-glycerol (ditetradecanoyl, n-C14:0) [cytosol]

3. MNXR94677_e
   1,2-Diacyl-sn-glycerol (ditetradec-7-enoyl, n-C14:1) [extracellular space] => 1,2-Diacyl-sn-glycerol (ditetradec-7-enoyl, n-C14:1) [cytosol]

4. MNXR94678_e
   1,2-Diacyl-sn-glycerol (dihexadecanoyl, n-C16:0) [extracellular space] => 1,2-Diacyl-sn-glycerol (dihexadecanoyl, n-C16:0) [cytosol]

5. MNXR94679_e
   1,2-Diacyl-sn-glycerol (dihexadec-9-enoyl, n-C16:1) [extracellular space] => 1,2-Diacyl-sn-glycerol (dihexadec-9-enoyl, n-C16:1) [cytosol]

6. MNXR94680_e
   1,2-Diacyl-sn-glycerol (dioctadecanoyl, n-C18:0) [extracellular space] => 1,2-Diacyl-sn-glycerol (dioctadecanoyl, n-C18:0) [cytosol]
   Genes: Soil768D1|Soil768D1.peg.2939 or Soil768D1|Soil768D1.peg.3892

7. MNXR94752_e
   2-Acyl-sn-glycero-3-phosphoethanolamine (n-C14:1) [extracellular space] => 2-Acyl-sn-glycero-3-phosphoethanolamine (n-C14:1) [cytosol]

8. MNXR94753_e
   2-Acyl-sn-glycero-3-phosphoethanolamine (n-C16:0) [extracellular space] => 2-Acyl-sn-glycero-3-phosphoethanolamine (n-C16:0) [cytosol]

9. MNXR94754_e
   2-Acyl-sn-glycero-3-phosphoethanolamine (n-C16:1) [extracellular space] => 2-Acyl-sn-glycero-3-phosphoethanolamine (n-C16:1) [cytosol]

10. MNXR94755_e
   2-Acyl-sn-glycero-3-phosphoethanolamine (n-C18:0) [extracellular space] => 2-Acyl-sn-glycero-3-phosphoethanolamine (n-C18:0) [cytosol]

11. MNXR94765_e
   2-Acyl-sn-glycero-3-phosphoglycerol (n-C14:0) [extracellular space] => 2-Acyl-sn-glycero-3-phosphoglycerol (n-C14:0) [cytosol]

12. MNXR94766_e
   2-Acyl-sn-glycero-3-phosphoglycerol (n-C14:1) [extracellular space] => 2-Acyl-sn-glycero-3-phosphoglycerol (n-C14:1) [cytosol]

13. MNXR94767_e
   2-Acyl-sn-glycero-3-phosphoglycerol (n-C16:0) [extracellular space] => 2-Acyl-sn-glycero-3-phosphoglycerol (n-C16:0) [cytosol]

14. MNXR94768_e
   2-Acyl-sn-glycero-3-phosphoglycerol (n-C16:1) [extracellular space] => 2-Acyl-sn-glycero-3-phosphoglycerol (n-C16:1) [cytosol]

15. MNXR94769_e
   2-Acyl-sn-glycero-3-phosphoglycerol (n-C18:0) [extracellular space] => 2-Acyl-sn-glycero-3-phosphoglycerol (n-C18:0) [cytosol]

16. MNXR94770_e
   2-Acyl-sn-glycero-3-phosphoglycerol (n-C18:1) [extracellular space] => 2-Acyl-sn-glycero-3-phosphoglycerol (n-C18:1) [cytosol]

17. MNXR95545_e
   H+ [extracellular space] + N-Acetyl-D-glucosamine(anhydrous)N-Acetylmuramyl-tripeptide [extracellular space] => H+ [cytosol] + N-Acetyl-D-glucosamine(anhydrous)N-Acetylmuramyl-tripeptide [cytosol]
   Genes: Soil768D1|Soil768D1.peg.2878

18. MNXR95549_e
   H+ [extracellular space] + N-Acetyl-D-glucosamine(anhydrous)N-Acetylmuramyl-tetrapeptide [extracellular space] => H+ [cytosol] + N-Acetyl-D-glucosamine(anhydrous)N-Acetylmuramyl-tetrapeptide [cytosol]
   Genes: Soil768D1|Soil768D1.peg.2590

19. MNXR95677_e
   H2O [cytosol] + ATP [cytosol] + D-Alanyl-D-alanine [extracellular space] => H+ [cytosol] + D-Alanyl-D-alanine [cytosol] + ADP [cytosol] + Phosphate [cytosol]
   Genes: Soil768D1|Soil768D1.peg.4795

20. MNXR96071_e
   Arsenite [cytosol] + Sodium [extracellular space] => Sodium [cytosol] + Arsenite [extracellular space]
   Genes: Soil768D1|Soil768D1.peg.1082 or Soil768D1|Soil768D1.peg.792

21. MNXR96073_c
   Arsenite [cytosol] <=> Arsenite [extracellular space]
   Genes: Soil768D1|Soil768D1.peg.3000 or Soil768D1|Soil768D1.peg.5508

22. MNXR96435_e
   Calcium [cytosol] + H2O [cytosol] + ATP [cytosol] => H+ [cytosol] + ADP [cytosol] + Phosphate [cytosol] + Calcium [extracellular space]
   Genes: Soil768D1|Soil768D1.peg.1241

23. MNXR96437_e
   Calcium [cytosol] + H+ [extracellular space] <=> H+ [cytosol] + Calcium [extracellular space]
   Genes: Soil768D1|Soil768D1.peg.3316

24. MNXR96656_e
   H2O [cytosol] + ATP [cytosol] + Cys-Gly [extracellular space] => H+ [cytosol] + Cys-Gly [cytosol] + ADP [cytosol] + Phosphate [cytosol]
   Genes: Soil768D1|Soil768D1.peg.3754 or Soil768D1|Soil768D1.peg.4422

25. MNXR96810_e
   CO2 [extracellular space] <=> CO2 [cytosol]
   Genes: Soil768D1|Soil768D1.peg.1744

26. MNXR96905_e
   H2O [cytosol] + ATP [cytosol] + L-Carnitine [extracellular space] => H+ [cytosol] + L-Carnitine [cytosol] + ADP [cytosol] + Phosphate [cytosol]

27. MNXR96907_e
   H+ [extracellular space] + L-Carnitine [extracellular space] <=> H+ [cytosol] + L-Carnitine [cytosol]
   Genes: Soil768D1|Soil768D1.peg.4177 and Soil768D1|Soil768D1.peg.4178 and Soil768D1|Soil768D1.peg.4179 and Soil768D1|Soil768D1.peg.4180

28. MNXR97031_e
   2 H+ [cytosol] + Ubiquinol-8 [cytosol] + 0.5 O2 [cytosol] => H2O [cytosol] + Ubiquinone-8 [cytosol] + 2 H+ [extracellular space]

29. MNXR97974_e
   Ethanolamine [extracellular space] <=> Ethanolamine [cytosol]
   Genes: Soil768D1|Soil768D1.peg.4630 and Soil768D1|Soil768D1.peg.4631 and Soil768D1|Soil768D1.peg.4632

30. MNXR97975_e
   H+ [extracellular space] + Ethanolamine [extracellular space] => H+ [cytosol] + Ethanolamine [cytosol]
   Genes: none (spontaneous)

31. MNXR99147_e
   Coenzyme A [cytosol] + ATP [cytosol] + H+ [extracellular space] + Tetradecanoate (n-C14:0) [extracellular space] => H+ [cytosol] + Diphosphate [cytosol] + AMP [cytosol] + Tetradecanoyl-CoA (n-C14:0CoA) [cytosol]
   Genes: Soil768D1|Soil768D1.peg.2010 or Soil768D1|Soil768D1.peg.2346 or Soil768D1|Soil768D1.peg.3305 or Soil768D1|Soil768D1.peg.3769 or Soil768D1|Soil768D1.peg.4339 or Soil768D1|Soil768D1.peg.5357

32. MNXR99149_e
   Coenzyme A [cytosol] + ATP [cytosol] + H+ [extracellular space] + Tetradecenoate (n-C14:1) [extracellular space] => H+ [cytosol] + Diphosphate [cytosol] + AMP [cytosol] + Tetradecenoyl-CoA (n-C14:1CoA) [cytosol]
   Genes: Soil768D1|Soil768D1.peg.2315 or Soil768D1|Soil768D1.peg.3305 or Soil768D1|Soil768D1.peg.3769 or Soil768D1|Soil768D1.peg.4339 or Soil768D1|Soil768D1.peg.4383

33. MNXR99155_e
   Coenzyme A [cytosol] + ATP [cytosol] + H+ [extracellular space] + Hexadecanoate (n-C16:0) [extracellular space] => H+ [cytosol] + Diphosphate [cytosol] + AMP [cytosol] + Palmitoyl-CoA (n-C16:0CoA) [cytosol]
   Genes: Soil768D1|Soil768D1.peg.2315 or Soil768D1|Soil768D1.peg.3305 or Soil768D1|Soil768D1.peg.3769 or Soil768D1|Soil768D1.peg.4339 or Soil768D1|Soil768D1.peg.4383

34. MNXR99158_e
   Coenzyme A [cytosol] + ATP [cytosol] + H+ [extracellular space] + Hexadecenoate (n-C16:1) [extracellular space] => H+ [cytosol] + Diphosphate [cytosol] + AMP [cytosol] + Hexadecenoyl-CoA (n-C16:1CoA) [cytosol]
   Genes: Soil768D1|Soil768D1.peg.2315 or Soil768D1|Soil768D1.peg.3305 or Soil768D1|Soil768D1.peg.3769 or Soil768D1|Soil768D1.peg.4339 or Soil768D1|Soil768D1.peg.4383

35. MNXR99167_e
   Coenzyme A [cytosol] + ATP [cytosol] + H+ [extracellular space] + Octadecanoate (n-C18:0) [extracellular space] => H+ [cytosol] + Diphosphate [cytosol] + AMP [cytosol] + Stearoyl-CoA (n-C18:0CoA) [cytosol]
   Genes: Soil768D1|Soil768D1.peg.2315 or Soil768D1|Soil768D1.peg.3305 or Soil768D1|Soil768D1.peg.3769 or Soil768D1|Soil768D1.peg.4339 or Soil768D1|Soil768D1.peg.4383

36. MNXR99173_e
   Coenzyme A [cytosol] + ATP [cytosol] + H+ [extracellular space] + Octadecenoate (n-C18:1) [extracellular space] => H+ [cytosol] + Diphosphate [cytosol] + AMP [cytosol] + Octadecenoyl-CoA (n-C18:1CoA) [cytosol]
   Genes: Soil768D1|Soil768D1.peg.2315 or Soil768D1|Soil768D1.peg.3305 or Soil768D1|Soil768D1.peg.3769 or Soil768D1|Soil768D1.peg.4339 or Soil768D1|Soil768D1.peg.4383

37. MNXR99525_e
   H2O [cytosol] + ATP [cytosol] + Fe3+ [extracellular space] => H+ [cytosol] + Fe3+ [cytosol] + ADP [cytosol] + Phosphate [cytosol]
   Genes: Soil768D1|Soil768D1.peg.4200 and Soil768D1|Soil768D1.peg.4201 and Soil768D1|Soil768D1.peg.4202

38. MNXR99513_e
   H2O [cytosol] + GTP [cytosol] + Fe3+ [extracellular space] => H+ [cytosol] + Fe3+ [cytosol] + GDP [cytosol] + Phosphate [cytosol]
   Genes: Soil768D1|Soil768D1.peg.1161 and Soil768D1|Soil768D1.peg.528 and Soil768D1|Soil768D1.peg.529

39. MNXR99522_e
   Fe3+ [extracellular space] => Fe3+ [cytosol]
   Genes: Soil768D1|Soil768D1.peg.2322

40. MNXR99560_e
   Ubiquinol [cytosol] + 2 Fe3+ [extracellular space] => Ubiquinone [cytosol] + 2 H+ [extracellular space] + 2 Fe2+ [extracellular space]
   Genes: Soil768D1|Soil768D1.peg.4674

41. MNXR99504_e
   H2O [cytosol] + ATP [cytosol] + Fe2+ [extracellular space] => H+ [cytosol] + Fe2+ [cytosol] + ADP [cytosol] + Phosphate [cytosol]
   Genes: Soil768D1|Soil768D1.peg.2453 or Soil768D1|Soil768D1.peg.5694 or (Soil768D1|Soil768D1.peg.2453 and Soil768D1|Soil768D1.peg.5694)

42. MNXR99507_e
   Fe2+ [cytosol] + H+ [extracellular space] + Potassium [extracellular space] => H+ [cytosol] + Potassium [cytosol] + Fe2+ [extracellular space]
   Genes: Soil768D1|Soil768D1.peg.2975

43. MNXR99502_e
   H2O [cytosol] + GTP [cytosol] + Fe2+ [extracellular space] => H+ [cytosol] + Fe2+ [cytosol] + GDP [cytosol] + Phosphate [cytosol]
   Genes: Soil768D1|Soil768D1.peg.52

44. MNXR99505_e
   Fe2+ [extracellular space] => Fe2+ [cytosol]
   Genes: Soil768D1|Soil768D1.peg.1654

45. MNXR100939_e
   Potassium [cytosol] + H+ [extracellular space] => H+ [cytosol] + Potassium [extracellular space]
   Genes: Soil768D1|Soil768D1.peg.4963 and Soil768D1|Soil768D1.peg.5451

46. MNXR134967_e
   H+ [extracellular space] + Potassium [extracellular space] + Cadmium [cytosol] => H+ [cytosol] + Potassium [cytosol] + Cadmium [extracellular space]
   Genes: Soil768D1|Soil768D1.peg.1127 or Soil768D1|Soil768D1.peg.2133 or Soil768D1|Soil768D1.peg.2170 or Soil768D1|Soil768D1.peg.2807 or Soil768D1|Soil768D1.peg.3652 or Soil768D1|Soil768D1.peg.3895 or Soil768D1|Soil768D1.peg.81

47. MNXR135740_e
   Cadmium [extracellular space] => Cadmium [cytosol]

48. MNXR134966_e
   H2O [cytosol] + ATP [cytosol] + Cadmium [cytosol] => H+ [cytosol] + ADP [cytosol] + Phosphate [cytosol] + Cadmium [extracellular space]
   Genes: Soil768D1|Soil768D1.peg.2168

49. MNXR135739_e
   H+ [extracellular space] + Cadmium [cytosol] => H+ [cytosol] + Cadmium [extracellular space]
   Genes: Soil768D1|Soil768D1.peg.52

50. MNXR96498_c
   Cd2 plus [cytosol] + H+ [extracellular space] + Potassium [extracellular space] <=> H+ [cytosol] + Potassium [cytosol] + Cd2 plus [extracellular space]
   Genes: Soil768D1|Soil768D1.peg.1034

51. MNXR96822_e
   Co2+ [cytosol] + H+ [extracellular space] + Potassium [extracellular space] => H+ [cytosol] + Potassium [cytosol] + Co2+ [extracellular space]
   Genes: Soil768D1|Soil768D1.peg.2391 or Soil768D1|Soil768D1.peg.4119 or Soil768D1|Soil768D1.peg.5518

52. MNXR96862_e
   H2O [cytosol] + ATP [cytosol] + Co2+ [extracellular space] => H+ [cytosol] + ADP [cytosol] + Phosphate [cytosol] + Co2+ [cytosol]
   Genes: Soil768D1|Soil768D1.peg.52

53. MNXR96820_e
   Co2+ [cytosol] + H+ [extracellular space] => H+ [cytosol] + Co2+ [extracellular space]
   Genes: Soil768D1|Soil768D1.peg.2453 or Soil768D1|Soil768D1.peg.5694 or (Soil768D1|Soil768D1.peg.2453 and Soil768D1|Soil768D1.peg.5694)

54. MNXR96821_e
   Co2+ [extracellular space] => Co2+ [cytosol]

55. MNXR100657_e
   H2O [cytosol] + ATP [cytosol] + Potassium [extracellular space] => H+ [cytosol] + ADP [cytosol] + Phosphate [cytosol] + Potassium [cytosol]

56. MNXR100950_e
   Potassium [extracellular space] => Potassium [cytosol]
   Genes: Soil768D1|Soil768D1.peg.4191

57. MNXR100951_e
   H+ [extracellular space] + Potassium [extracellular space] => H+ [cytosol] + Potassium [cytosol]

58. MNXR138655_e
   Nickel [cytosol] + H+ [extracellular space] + Potassium [extracellular space] => H+ [cytosol] + Potassium [cytosol] + Nickel [extracellular space]
   Genes: Soil768D1|Soil768D1.peg.3654

59. MNXR134803_e
   H2O [cytosol] + ATP [cytosol] + Nickel [extracellular space] => H+ [cytosol] + Nickel [cytosol] + ADP [cytosol] + Phosphate [cytosol]
   Genes: Soil768D1|Soil768D1.peg.4367

60. MNXR135901_e
   Nickel [cytosol] + H+ [extracellular space] => H+ [cytosol] + Nickel [extracellular space]
   Genes: Soil768D1|Soil768D1.peg.4323 or Soil768D1|Soil768D1.peg.746 or (Soil768D1|Soil768D1.peg.3404 and Soil768D1|Soil768D1.peg.3405 and Soil768D1|Soil768D1.peg.3406) or (Soil768D1|Soil768D1.peg.3404 and Soil768D1|Soil768D1.peg.3405 and Soil768D1|Soil768D1.peg.664) or (Soil768D1|Soil768D1.peg.3165 and Soil768D1|Soil768D1.peg.3404 and Soil768D1|Soil768D1.peg.3405 and Soil768D1|Soil768D1.peg.664) or (Soil768D1|Soil768D1.peg.3404 and Soil768D1|Soil768D1.peg.3405 and Soil768D1|Soil768D1.peg.3406 and Soil768D1|Soil768D1.peg.664)

61. MNXR105279_e
   Zinc [cytosol] + H+ [extracellular space] + Potassium [extracellular space] => H+ [cytosol] + Potassium [cytosol] + Zinc [extracellular space]
   Genes: Soil768D1|Soil768D1.peg.3735 or Soil768D1|Soil768D1.peg.4681 or (Soil768D1|Soil768D1.peg.1454 and Soil768D1|Soil768D1.peg.1455)

62. MNXR105280_e
   Zinc [extracellular space] => Zinc [cytosol]
   Genes: Soil768D1|Soil768D1.peg.929 or Soil768D1|Soil768D1.peg.3523 or (Soil768D1|Soil768D1.peg.2229 and Soil768D1|Soil768D1.peg.928) or Soil768D1|Soil768D1.peg.3522 or Soil768D1|Soil768D1.peg.2228

63. MNXR105278_e
   Zinc [cytosol] + H+ [extracellular space] => H+ [cytosol] + Zinc [extracellular space]
   Genes: Soil768D1|Soil768D1.peg.52

64. MNXR105281_e
   H2O [cytosol] + ATP [cytosol] + Zinc [extracellular space] => H+ [cytosol] + Zinc [cytosol] + ADP [cytosol] + Phosphate [cytosol]
   Genes: Soil768D1|Soil768D1.peg.3664

65. MNXR99883_e
   H2O [cytosol] + ATP [cytosol] + Sn-Glycero-3-phosphoethanolamine [extracellular space] => H+ [cytosol] + Sn-Glycero-3-phosphoethanolamine [cytosol] + ADP [cytosol] + Phosphate [cytosol]
   Genes: Soil768D1|Soil768D1.peg.4411

66. MNXR99885_e
   H2O [cytosol] + ATP [cytosol] + Glycerophosphoglycerol [extracellular space] => H+ [cytosol] + Glycerophosphoglycerol [cytosol] + ADP [cytosol] + Phosphate [cytosol]
   Genes: Soil768D1|Soil768D1.peg.4411

67. MNXR100236_e
   H2O [cytosol] + ATP [cytosol] + D-Glucose [extracellular space] => H+ [cytosol] + D-Glucose [cytosol] + ADP [cytosol] + Phosphate [cytosol]
   Genes: Soil768D1|Soil768D1.peg.1731 and Soil768D1|Soil768D1.peg.3095

68. MNXR100237_e
   Phosphoenolpyruvate [cytosol] + D-Glucose [extracellular space] => D-Glucose 6-phosphate [cytosol] + Pyruvate [cytosol]
   Genes: Soil768D1|Soil768D1.peg.3117

69. MNXR100238_e
   H+ [extracellular space] + D-Glucose [extracellular space] => H+ [cytosol] + D-Glucose [cytosol]
   Genes: Soil768D1|Soil768D1.peg.1757 or Soil768D1|Soil768D1.peg.3752

70. MNXR100258_e
   H2O [cytosol] + ATP [cytosol] + L-Glutamine [extracellular space] => H+ [cytosol] + L-Glutamine [cytosol] + ADP [cytosol] + Phosphate [cytosol]
   Genes: Soil768D1|Soil768D1.peg.1762

71. MNXR100261_c
   Sodium [extracellular space] + L-Glutamine [extracellular space] <=> Sodium [cytosol] + L-Glutamine [cytosol]
   Genes: Soil768D1|Soil768D1.peg.567 or Soil768D1|Soil768D1.peg.1585

72. MNXR100343_e
   Glycerol [cytosol] <=> Glycerol [extracellular space]
   Genes: Soil768D1|Soil768D1.peg.1212 or Soil768D1|Soil768D1.peg.1882

73. MNXR98641_e
   H2O [extracellular space] <=> H2O [cytosol]
   Genes: none (spontaneous)

74. MNXR100583_e
   H+ [extracellular space] + Hexadecanoate (n-C16:0) [extracellular space] => H+ [cytosol] + Hexadecanoate (n-C16:0) [cytosol]

75. MNXR100644_e
   H2O [cytosol] + ATP [cytosol] + L-Histidine [extracellular space] => H+ [cytosol] + L-Histidine [cytosol] + ADP [cytosol] + Phosphate [cytosol]
   Genes: Soil768D1|Soil768D1.peg.2050 or Soil768D1|Soil768D1.peg.4184 or Soil768D1|Soil768D1.peg.4856

76. MNXR100645_e
   H+ [extracellular space] + L-Histidine [extracellular space] <=> H+ [cytosol] + L-Histidine [cytosol]
   Genes: Soil768D1|Soil768D1.peg.1966

77. MNXR100787_e
   H+ [extracellular space] + Isocitrate [extracellular space] <=> H+ [cytosol] + Isocitrate [cytosol]
   Genes: Soil768D1|Soil768D1.peg.1549

78. MNXR100821_e
   H2O [cytosol] + ATP [cytosol] + L-Isoleucine [extracellular space] => H+ [cytosol] + L-Isoleucine [cytosol] + ADP [cytosol] + Phosphate [cytosol]
   Genes: Soil768D1|Soil768D1.peg.1329 or Soil768D1|Soil768D1.peg.2592 or Soil768D1|Soil768D1.peg.5411

79. MNXR100822_e
   H+ [extracellular space] + L-Isoleucine [extracellular space] <=> H+ [cytosol] + L-Isoleucine [cytosol]
   Genes: Soil768D1|Soil768D1.peg.2313 or Soil768D1|Soil768D1.peg.4189

80. MNXR100846_e
   H2O [cytosol] + ATP [cytosol] + Myo-Inositol [extracellular space] => H+ [cytosol] + Myo-Inositol [cytosol] + ADP [cytosol] + Phosphate [cytosol]

81. MNXR100841_e
   H+ [extracellular space] + Myo-Inositol [extracellular space] <=> H+ [cytosol] + Myo-Inositol [cytosol]
   Genes: Soil768D1|Soil768D1.peg.1036

82. MNXR101054_e
   H2O [cytosol] + ATP [cytosol] + L-Leucine [extracellular space] => H+ [cytosol] + L-Leucine [cytosol] + ADP [cytosol] + Phosphate [cytosol]
   Genes: Soil768D1|Soil768D1.peg.1701

83. MNXR101055_e
   H+ [extracellular space] + L-Leucine [extracellular space] <=> H+ [cytosol] + L-Leucine [cytosol]
   Genes: Soil768D1|Soil768D1.peg.1566 or Soil768D1|Soil768D1.peg.2242 or Soil768D1|Soil768D1.peg.3802 or Soil768D1|Soil768D1.peg.5575

84. MNXR101731_e
   2 Undecaprenyl-diphospho-N-acetylmuramoyl-(N-acetylglucosamine)-L-ala-D-glu-meso-2,6-diaminopimeloyl-D-ala-D-ala [cytosol] => 2 H+ [cytosol] + 2 Undecaprenyl diphosphate [cytosol] + Two linked disacharide pentapeptide murein units (uncrosslinked, middle of chain) [extracellular space]
   Genes: Soil768D1|Soil768D1.peg.1091

85. MNXR101732_e
   Two linked disacharide pentapeptide murein units (uncrosslinked, middle of chain) [extracellular space] + Undecaprenyl-diphospho-N-acetylmuramoyl-(N-acetylglucosamine)-L-ala-D-glu-meso-2,6-diaminopimeloyl-D-ala-D-ala [cytosol] => H+ [cytosol] + Undecaprenyl diphosphate [cytosol] + Three linked disacharide pentapeptide murein units (uncrosslinked, middle of chain) [extracellular space]
   Genes: Soil768D1|Soil768D1.peg.1091

86. MNXR101802_e
   H2O [cytosol] + Sodium [cytosol] + ATP [cytosol] => H+ [cytosol] + ADP [cytosol] + Phosphate [cytosol] + Sodium [extracellular space]
   Genes: Soil768D1|Soil768D1.peg.1411

87. MNXR101866_e
   4 H+ [cytosol] + Nicotinamide adenine dinucleotide - reduced [cytosol] + 2-Demethylmenaquinone 8 [cytosol] => 2-Demethylmenaquinol 8 [cytosol] + Nicotinamide adenine dinucleotide [cytosol] + 3 H+ [extracellular space]
   Genes: Soil768D1|Soil768D1.peg.5161

88. MNXR101803_e
   Sodium [cytosol] + H+ [extracellular space] => H+ [cytosol] + Sodium [extracellular space]
   Genes: Soil768D1|Soil768D1.peg.625 and Soil768D1|Soil768D1.peg.626 and Soil768D1|Soil768D1.peg.629 and Soil768D1|Soil768D1.peg.630 and Soil768D1|Soil768D1.peg.632

89. MNXR101927_e
   3 H+ [cytosol] + Menaquinone 6 [cytosol] + Nicotinamide adenine dinucleotide phosphate - reduced [cytosol] => Nicotinamide adenine dinucleotide phosphate [cytosol] + Menaquinol 6 [cytosol] + 2 H+ [extracellular space]
   Genes: Soil768D1|Soil768D1.peg.625 and Soil768D1|Soil768D1.peg.626 and Soil768D1|Soil768D1.peg.629 and Soil768D1|Soil768D1.peg.630 and Soil768D1|Soil768D1.peg.632

90. MNXR138649_e
   4 H+ [cytosol] + Nicotinamide adenine dinucleotide phosphate - reduced [cytosol] + Plastoquinone [extracellular space] => Nicotinamide adenine dinucleotide phosphate [cytosol] + 3 H+ [extracellular space] + Plastoquinol [extracellular space]
   Genes: Soil768D1|Soil768D1.peg.625 and Soil768D1|Soil768D1.peg.626 and Soil768D1|Soil768D1.peg.629 and Soil768D1|Soil768D1.peg.630 and Soil768D1|Soil768D1.peg.632

91. MNXR138650_e
   4 H+ [cytosol] + Nicotinamide adenine dinucleotide - reduced [cytosol] + Plastoquinone [extracellular space] => Nicotinamide adenine dinucleotide [cytosol] + 3 H+ [extracellular space] + Plastoquinol [extracellular space]
   Genes: Soil768D1|Soil768D1.peg.1054

92. MNXR101950_e
   Ammonium [extracellular space] <=> Ammonium [cytosol]
   Genes: Soil768D1|Soil768D1.peg.1744

93. MNXR101953_e
   H+ [extracellular space] + Ammonium [extracellular space] => H+ [cytosol] + Ammonium [cytosol]
   Genes: Soil768D1|Soil768D1.peg.2453 or Soil768D1|Soil768D1.peg.5694 or (Soil768D1|Soil768D1.peg.2453 and Soil768D1|Soil768D1.peg.5694)

94. MNXR101991_e
   H2O [cytosol] + ATP [cytosol] + Nitrate [extracellular space] => H+ [cytosol] + Nitrate [cytosol] + ADP [cytosol] + Phosphate [cytosol]
   Genes: Soil768D1|Soil768D1.peg.1129 or Soil768D1|Soil768D1.peg.2602

95. MNXR102059_e
   2 H+ [cytosol] + Menaquinol 7 C46H66O2 [cytosol] + Nitrate [cytosol] => Nitrite [cytosol] + Menaquinone 7 C46H64O2 [cytosol] + H2O [cytosol] + 2 H+ [extracellular space]
   Genes: Soil768D1|Soil768D1.peg.1294

96. MNXR101985_e
   Nitrite [cytosol] + H+ [extracellular space] => H+ [cytosol] + Nitrite [extracellular space]
   Genes: Soil768D1|Soil768D1.peg.1129 or Soil768D1|Soil768D1.peg.2602

97. MNXR101984_c
   H+ [extracellular space] + Nitrite [extracellular space] <=> H+ [cytosol] + Nitrite [cytosol]
   Genes: Soil768D1|Soil768D1.peg.566

98. MNXR101988_c
   2 H+ [cytosol] + Nitrate [cytosol] + Menaquinol 8 [cytosol] <=> Nitrite [cytosol] + H2O [cytosol] + Menaquinone 8 [cytosol] + 2 H+ [extracellular space]
   Genes: Soil768D1|Soil768D1.peg.566

99. MNXR99477_e
   3 H+ [cytosol] + Formate [cytosol] + Menaquinone 8 [cytosol] => CO2 [cytosol] + Menaquinol 8 [cytosol] + 2 H+ [extracellular space]
   Genes: Soil768D1|Soil768D1.peg.5361

100. MNXR97032_e
   2 H+ [cytosol] + Menaquinol 8 [cytosol] + 0.5 O2 [cytosol] => H2O [cytosol] + Menaquinone 8 [cytosol] + 2 H+ [extracellular space]
   Genes: Soil768D1|Soil768D1.peg.1475

101. MNXR99480_e
   2 H+ [cytosol] + Menaquinone 8 [cytosol] + Formate [extracellular space] => Menaquinol 8 [cytosol] + H+ [extracellular space] + CO2 [extracellular space]
   Genes: Soil768D1|Soil768D1.peg.4569

102. MNXR138201_e
   H+ [cytosol] + Menaquinol 8 [cytosol] + 2 Ferricytochrome c [cytosol] => Menaquinone 8 [cytosol] + 3 H+ [extracellular space] + 2 Ferrocytochrome C [cytosol]

103. MNXR99481_e
   2 H+ [cytosol] + Menaquinone 8 [cytosol] + Formate [extracellular space] => CO2 [cytosol] + Menaquinol 8 [cytosol] + H+ [extracellular space]
   Genes: Soil768D1|Soil768D1.peg.4569

104. MNXR101865_e
   4 H+ [cytosol] + Nicotinamide adenine dinucleotide - reduced [cytosol] + Menaquinone 8 [cytosol] => Menaquinol 8 [cytosol] + Nicotinamide adenine dinucleotide [cytosol] + 3 H+ [extracellular space]
   Genes: Soil768D1|Soil768D1.peg.3629 or Soil768D1|Soil768D1.peg.3634 or Soil768D1|Soil768D1.peg.382

105. MNXR138189_e
   4 H+ [cytosol] + 0.5 O2 [cytosol] + 2 Ferrocytochrome C [cytosol] => H2O [cytosol] + 2 H+ [extracellular space] + 2 Ferricytochrome c [cytosol]
   Genes: Soil768D1|Soil768D1.peg.4130

106. MNXR142367_c
   H+ [cytosol] + mql7 [cytosol] + 2 Ferricytochrome c [cytosol] <=> Menaquinone 7 C46H64O2 [cytosol] + 3 H+ [extracellular space] + 2 Ferrocytochrome C [cytosol]
   Genes: Soil768D1|Soil768D1.peg.2789 or Soil768D1|Soil768D1.peg.2614 or Soil768D1|Soil768D1.peg.5299 or Soil768D1|Soil768D1.peg.68 or Soil768D1|Soil768D1.peg.3801 or Soil768D1|Soil768D1.peg.3456 or Soil768D1|Soil768D1.peg.4454 or Soil768D1|Soil768D1.peg.2796 or Soil768D1|Soil768D1.peg.2898 or Soil768D1|Soil768D1.peg.5509 or Soil768D1|Soil768D1.peg.2008 or Soil768D1|Soil768D1.peg.373 or Soil768D1|Soil768D1.peg.1803 or Soil768D1|Soil768D1.peg.5618 or Soil768D1|Soil768D1.peg.2613 or Soil768D1|Soil768D1.peg.236 or Soil768D1|Soil768D1.peg.2015 or Soil768D1|Soil768D1.peg.3684 or Soil768D1|Soil768D1.peg.3304 or Soil768D1|Soil768D1.peg.2037 or Soil768D1|Soil768D1.peg.2787 or Soil768D1|Soil768D1.peg.5719 or Soil768D1|Soil768D1.peg.2819 or Soil768D1|Soil768D1.peg.3090 or Soil768D1|Soil768D1.peg.4190

107. MNXR104631_e
   Menaquinone 7 C46H64O2 [cytosol] + Flavin adenine dinucleotide reduced [cytosol] + 2 H+ [extracellular space] => 2 H+ [cytosol] + Menaquinol 7 C46H66O2 [cytosol] + Flavin adenine dinucleotide oxidized [cytosol]
   Genes: Soil768D1|Soil768D1.peg.263 or (Soil768D1|Soil768D1.peg.263 and Soil768D1|Soil768D1.peg.264)

108. MNXR97037_e
   2 H+ [cytosol] + Menaquinol 7 C46H66O2 [cytosol] + 0.5 O2 [cytosol] => Menaquinone 7 C46H64O2 [cytosol] + H2O [cytosol] + 2 H+ [extracellular space]
   Genes: Soil768D1|Soil768D1.peg.64

109. MNXR101986_c
   2 H+ [cytosol] + Ubiquinol-8 [cytosol] + Nitrate [cytosol] => Nitrite [cytosol] + H2O [cytosol] + Ubiquinone-8 [cytosol] + 2 H+ [extracellular space]
   Genes: Soil768D1|Soil768D1.peg.673 or Soil768D1|Soil768D1.peg.619

110. MNXR101993_c
   H+ [extracellular space] + Nitrate [extracellular space] <=> H+ [cytosol] + Nitrate [cytosol]
   Genes: Soil768D1|Soil768D1.peg.5390 and Soil768D1|Soil768D1.peg.5389 and Soil768D1|Soil768D1.peg.5391 and Soil768D1|Soil768D1.peg.5388

111. MNXR102090_e
   O2 [extracellular space] <=> O2 [cytosol]

112. MNXR102304_e
   H2O [cytosol] + ATP [cytosol] + 1,2-didodecanoyl-sn-glycerol 3-phosphate [cytosol] => H+ [cytosol] + ADP [cytosol] + Phosphate [cytosol] + 1,2-didodecanoyl-sn-glycerol 3-phosphate [extracellular space]
   Genes: Soil768D1|Soil768D1.peg.4145

113. MNXR102305_e
   H2O [cytosol] + ATP [cytosol] + 1,2-ditetradecanoyl-sn-glycerol 3-phosphate [cytosol] => H+ [cytosol] + ADP [cytosol] + Phosphate [cytosol] + 1,2-ditetradecanoyl-sn-glycerol 3-phosphate [extracellular space]
   Genes: Soil768D1|Soil768D1.peg.4145

114. MNXR102306_e
   H2O [cytosol] + ATP [cytosol] + 1,2-ditetradec-7-enoyl-sn-glycerol 3-phosphate [cytosol] => H+ [cytosol] + ADP [cytosol] + Phosphate [cytosol] + 1,2-ditetradec-7-enoyl-sn-glycerol 3-phosphate [extracellular space]
   Genes: Soil768D1|Soil768D1.peg.4145

115. MNXR102307_e
   1,2-dihexadecanoyl-sn-glycerol 3-phosphate [cytosol] + H2O [cytosol] + ATP [cytosol] => H+ [cytosol] + ADP [cytosol] + Phosphate [cytosol] + 1,2-dihexadecanoyl-sn-glycerol 3-phosphate [extracellular space]
   Genes: Soil768D1|Soil768D1.peg.4145

116. MNXR102308_e
   H2O [cytosol] + ATP [cytosol] + 1,2-dihexadec-9-enoyl-sn-glycerol 3-phosphate [cytosol] => H+ [cytosol] + ADP [cytosol] + Phosphate [cytosol] + 1,2-dihexadec-9-enoyl-sn-glycerol 3-phosphate [extracellular space]
   Genes: Soil768D1|Soil768D1.peg.4145

117. MNXR102309_e
   H2O [cytosol] + ATP [cytosol] + 1,2-dioctadecanoyl-sn-glycerol 3-phosphate [cytosol] => H+ [cytosol] + ADP [cytosol] + Phosphate [cytosol] + 1,2-dioctadecanoyl-sn-glycerol 3-phosphate [extracellular space]
   Genes: Soil768D1|Soil768D1.peg.2154 or (Soil768D1|Soil768D1.peg.2151 and Soil768D1|Soil768D1.peg.2154)

118. MNXR102310_e
   H2O [cytosol] + ATP [cytosol] + 1,2-dioctadec-11-enoyl-sn-glycerol 3-phosphate [cytosol] => H+ [cytosol] + ADP [cytosol] + Phosphate [cytosol] + 1,2-dioctadec-11-enoyl-sn-glycerol 3-phosphate [extracellular space]
   Genes: Soil768D1|Soil768D1.peg.2148

119. MNXR102442_e
   H2O [cytosol] + Phosphatidylethanolamine (ditetradecanoyl, n-C14:0) [cytosol] + ATP [cytosol] => H+ [cytosol] + ADP [cytosol] + Phosphate [cytosol] + Phosphatidylethanolamine (ditetradecanoyl, n-C14:0) [extracellular space]
   Genes: Soil768D1|Soil768D1.peg.1789 or Soil768D1|Soil768D1.peg.4145

120. MNXR102443_e
   H2O [cytosol] + ATP [cytosol] + Phosphatidylethanolamine (ditetradec-7-enoyl, n-C14:1) [cytosol] => H+ [cytosol] + ADP [cytosol] + Phosphate [cytosol] + Phosphatidylethanolamine (ditetradec-7-enoyl, n-C14:1) [extracellular space]
   Genes: Soil768D1|Soil768D1.peg.1789 or Soil768D1|Soil768D1.peg.4145

121. MNXR102444_e
   H2O [cytosol] + ATP [cytosol] + Phosphatidylethanolamine (dihexadecanoyl, n-C16:0) [cytosol] => H+ [cytosol] + ADP [cytosol] + Phosphate [cytosol] + Phosphatidylethanolamine (dihexadecanoyl, n-C16:0) [extracellular space]
   Genes: Soil768D1|Soil768D1.peg.1789 or Soil768D1|Soil768D1.peg.4145

122. MNXR102445_e
   H2O [cytosol] + ATP [cytosol] + Phosphatidylethanolamine (dihexadec-9enoyl, n-C16:1) [cytosol] => H+ [cytosol] + ADP [cytosol] + Phosphate [cytosol] + Phosphatidylethanolamine (dihexadec-9enoyl, n-C16:1) [extracellular space]
   Genes: Soil768D1|Soil768D1.peg.1789 or Soil768D1|Soil768D1.peg.4145

123. MNXR102450_e
   H2O [cytosol] + ATP [cytosol] + Phosphatidylethanolamine (dioctadecanoyl, n-C18:0) [cytosol] => H+ [cytosol] + ADP [cytosol] + Phosphate [cytosol] + Phosphatidylethanolamine (dioctadecanoyl, n-C18:0) [extracellular space]

124. MNXR102517_e
   H2O [cytosol] + ATP [cytosol] + Phosphatidylglycerol (ditetradecanoyl, n-C14:0) [cytosol] => H+ [cytosol] + ADP [cytosol] + Phosphate [cytosol] + Phosphatidylglycerol (ditetradecanoyl, n-C14:0) [extracellular space]
   Genes: Soil768D1|Soil768D1.peg.4145

125. MNXR102518_e
   H2O [cytosol] + Phosphatidylglycerol (ditetradec-7-enoyl, n-C14:1) [cytosol] + ATP [cytosol] => H+ [cytosol] + ADP [cytosol] + Phosphate [cytosol] + Phosphatidylglycerol (ditetradec-7-enoyl, n-C14:1) [extracellular space]
   Genes: Soil768D1|Soil768D1.peg.4145

126. MNXR102519_e
   H2O [cytosol] + ATP [cytosol] + Phosphatidylglycerol (dihexadecanoyl, n-C16:0) [cytosol] => H+ [cytosol] + ADP [cytosol] + Phosphate [cytosol] + Phosphatidylglycerol (dihexadecanoyl, n-C16:0) [extracellular space]
   Genes: Soil768D1|Soil768D1.peg.4145

127. MNXR102520_e
   H2O [cytosol] + ATP [cytosol] + Phosphatidylglycerol (dihexadec-9-enoyl, n-C16:1) [cytosol] => H+ [cytosol] + ADP [cytosol] + Phosphate [cytosol] + Phosphatidylglycerol (dihexadec-9-enoyl, n-C16:1) [extracellular space]
   Genes: Soil768D1|Soil768D1.peg.4145

Subsystem: Transport